A KEGG organism pathway
Organism: Streptococcus pneumoniae TCH8431/19A (serotype 19A) (Prokaryotes > Bacteria > Bacilli > Streptococcus)
Genes are placed on KEGG's reference pathway by orthology. The organism may not use every step.
Only part of this genome's gene assignments is listed here.

Reactions
- 4-Methylcatechol => 2-Hydroxy-5-methyl-cis,cis-muconic semialdehyde. 4-Methylcatechol + Oxygen <=> 2-Hydroxy-5-methyl-cis,cis-muconic semialdehyde (R05295, EC 1.13.11.2). Catalysed by catechol 2,3-dioxygenase: HMPREF0837_10355.
- 2-Hydroxy-5-methyl-cis,cis-muconate <=> 2-Oxo-5-methyl-cis-muconate (R05389, EC 5.3.2.6). Catalysed by 4-oxalocrotonate tautomerase: dmpI (HMPREF0837_11460).
- 2,3-Dihydroxytoluene => 2-Hydroxy-6-keto-2,4-heptadienoate. 2,3-Dihydroxytoluene + Oxygen <=> 2-Hydroxy-6-keto-2,4-heptadienoate (R04089, EC 1.13.11.2). Catalysed by catechol 2,3-dioxygenase: HMPREF0837_10355.

This pathway is Xylene degradation - Streptococcus pneumoniae TCH8431/19A (serotype 19A).
KEGG pathway snc00622
Class: Metabolism > Xenobiotics biodegradation and metabolism
